EMBL GEMs Parasutterella excrementihominis YIT 11859: Energy Metabolism
Organism: Parasutterella excrementihominis YIT 11859
5 reactions and 5 genes.
The model file names no subsystems; reactions are grouped by the subsystem or pathway that their identifiers have in BiGG, VMH, KEGG or MetaCyc, so a group may be only a fragment of its pathway.

1. Quinon:iron(III) oxidoreductase
   2 Fe3+ [extracellular space] + Ubiquinol [cytosol] => 2 Fe2+ [extracellular space] + 2 H+ [extracellular space] + Ubiquinone [cytosol]

2. NADH dehydrogenase
   3 H+ [cytosol] + NADH [cytosol] + Ubiquinone [cytosol] => NAD+ [cytosol] + 2 H+ [extracellular space] + Ubiquinol [cytosol]
   Genes: HMPREF9439_RS08000

3. Cytochrome b Cytochrome c electron transfer
   Ferrocytochrome c C42H53FeN8O6S2 + Ferricytochrome c <=> Ferricytochrome b + Ferrocytochrome C  (cytosol)
   Genes: HMPREF9439_RS05950

4. Cytochrome b Menaquinone oxidoreductase
   Menaquinol 8 [cytosol] + 2 Ferricytochrome b [cytosol] => Menaquinone 8 [cytosol] + 2 H+ [periplasm] + 2 Ferrocytochrome c C42H53FeN8O6S2 [cytosol]

5. Hydrogenase (menaquinone8: 2 protons)
   2 H+ [cytosol] + H2 [cytosol] + Menaquinone 8 [cytosol] => Menaquinol 8 [cytosol] + 2 H+ [extracellular space]
   Genes: cybH and HMPREF9439_RS00885 and HMPREF9439_RS00890